# Citrate cycle (TCA cycle) - Klebsiella sp. X13
KEGG pathway rao00020
Organism: Klebsiella sp. X13 (Prokaryotes > Bacteria > Enterobacteria > Klebsiella)
The steps and any description are KEGG's general ones. This genome's genes are matched to them by orthology.
Class: Metabolism > Carbohydrate metabolism

The citrate cycle (TCA cycle, Krebs cycle) is an important aerobic pathway for the final steps of the oxidation of carbohydrates and fatty acids. The cycle starts with acetyl-CoA, the activated form of acetate, derived from glycolysis and pyruvate oxidation for carbohydrates and from beta oxidation of fatty acids. The two-carbon acetyl group in acetyl-CoA is transferred to the four-carbon compound of oxaloacetate to form the six-carbon compound of citrate. In a series of reactions two carbons in citrate are oxidized to CO2 and the reaction pathway supplies NADH for use in the oxidative phosphorylation and other metabolic processes. The pathway also supplies important precursor metabolites including 2-oxoglutarate. At the end of the cycle the remaining four-carbon part is transformed back to oxaloacetate. According to the genome sequence data, many organisms seem to lack genes for the full cycle, but contain genes for specific segments.

## Citrate cycle (TCA cycle, Krebs cycle) (module M00009, complete in this genome)
(1) Acetyl-CoA + Oxaloacetate <=> Citrate. Citrate + CoA <=> Acetyl-CoA + H2O + Oxaloacetate (R00351, EC 2.3.3.1). Catalysed by citrate synthase: DSD31_17935, DSD31_19295.
(2) Citrate <=> Isocitrate. Citrate <=> cis-Aconitate + H2O (R01325, EC 4.2.1.3). Catalysed by aconitate hydratase: acnA (DSD31_14855); aconitate hydratase 2 / 2-methylisocitrate dehydratase: acnB (DSD31_21255). Then: Isocitrate <=> cis-Aconitate + H2O (R01900, EC 4.2.1.3). Catalysed by aconitate hydratase: acnA; aconitate hydratase 2 / 2-methylisocitrate dehydratase: acnB. Alternatively: Citrate <=> Isocitrate (R01324, EC 4.2.1.3). Catalysed by aconitate hydratase: acnA; aconitate hydratase 2 / 2-methylisocitrate dehydratase: acnB.
(3) Isocitrate => 2-Oxoglutarate. Isocitrate + NADP+ <=> Oxalosuccinate + NADPH + H+ (R01899, EC 1.1.1.42). Catalysed by isocitrate dehydrogenase: DSD31_15525. Then: Oxalosuccinate <=> 2-Oxoglutarate + CO2 (R00268, EC 1.1.1.42). Catalysed by isocitrate dehydrogenase: DSD31_15525. Alternatively: Isocitrate + NADP+ <=> 2-Oxoglutarate + CO2 + NADPH + H+ (R00267, EC 1.1.1.42). Catalysed by isocitrate dehydrogenase: DSD31_15525.
(4) 2-Oxoglutarate + Enzyme N6-(lipoyl)lysine => [Dihydrolipoyllysine-residue succinyltransferase] S-succinyldihydrolipoyllysine. 2-Oxoglutarate + Thiamin diphosphate <=> 3-Carboxy-1-hydroxypropyl-ThPP + CO2 (R00621, EC 1.2.4.2). Catalysed by 2-oxoglutarate dehydrogenase E1 component: sucA (DSD31_17900). Then: 3-Carboxy-1-hydroxypropyl-ThPP + Enzyme N6-(lipoyl)lysine <=> [Dihydrolipoyllysine-residue succinyltransferase] S-succinyldihydrolipoyllysine + Thiamin diphosphate (R03316, EC 1.2.4.2). Catalysed by 2-oxoglutarate dehydrogenase E1 component: sucA. Alternatively: 2-Oxoglutarate + Enzyme N6-(lipoyl)lysine <=> [Dihydrolipoyllysine-residue succinyltransferase] S-succinyldihydrolipoyllysine + CO2 (R01700, EC 1.2.4.2). Catalysed by 2-oxoglutarate dehydrogenase E1 component: sucA.
(5) [Dihydrolipoyllysine-residue succinyltransferase] S-succinyldihydrolipoyllysine <=> Succinyl-CoA + Enzyme N6-(dihydrolipoyl)lysine. Succinyl-CoA + Enzyme N6-(dihydrolipoyl)lysine <=> CoA + [Dihydrolipoyllysine-residue succinyltransferase] S-succinyldihydrolipoyllysine (R02570, EC 2.3.1.61). Catalysed by 2-oxoglutarate dehydrogenase E2 component (dihydrolipoamide succinyltransferase): DSD31_17895.
(6) Enzyme N6-(dihydrolipoyl)lysine <=> Enzyme N6-(lipoyl)lysine. Enzyme N6-(dihydrolipoyl)lysine + NAD+ <=> Enzyme N6-(lipoyl)lysine + NADH + H+ (R07618, EC 1.8.1.4). Catalysed by dihydrolipoyl dehydrogenase: lpdA (DSD31_21275).
(7) Succinyl-CoA <=> Succinate. ATP + Succinate + CoA <=> ADP + Orthophosphate + Succinyl-CoA (R00405, EC 6.2.1.5). Catalysed by succinyl-CoA synthetase alpha subunit: DSD31_17885; succinyl-CoA synthetase beta subunit: DSD31_17890.
(8) Succinate <=> Fumarate. Quinone + Succinate <=> Hydroquinone + Fumarate (R02164, EC 1.3.5.1). Catalysed by succinate dehydrogenase flavoprotein subunit: DSD31_17910; succinate dehydrogenase iron-sulfur subunit: DSD31_17905; succinate dehydrogenase cytochrome b subunit: DSD31_17920; succinate dehydrogenase membrane anchor subunit: DSD31_17915; succinate dehydrogenase flavoprotein subunit: DSD31_23630; succinate dehydrogenase iron-sulfur subunit: DSD31_23635; succinate dehydrogenase subunit C: DSD31_23640; succinate dehydrogenase subunit D: DSD31_23645.
(9) Fumarate <=> (S)-Malate. (S)-Malate <=> Fumarate + H2O (R01082, EC 4.2.1.2). Catalysed by fumarate hydratase D: DSD31_10655; fumarate hydratase, class I: DSD31_11670, DSD31_11865; fumarate hydratase, class II: fumC (DSD31_11675).
(10) (S)-Malate => Oxaloacetate. (S)-Malate + NAD+ <=> Oxaloacetate + NADH + H+ (R00342, EC 1.1.1.37). Catalysed by malate dehydrogenase: DSD31_02600. Alternatively: (S)-Malate + Quinone <=> Oxaloacetate + Hydroquinone (R00361, EC 1.1.5.4). Catalysed by malate dehydrogenase (quinone): mqo (DSD31_07755), mqo (DSD31_11905).

## Pyruvate oxidation, pyruvate => acetyl-CoA (module M00307, complete in this genome)
(1) Pyruvate + Thiamin diphosphate => 2-(alpha-Hydroxyethyl)thiamine diphosphate. Pyruvate + Thiamin diphosphate <=> 2-(alpha-Hydroxyethyl)thiamine diphosphate + CO2 (R00014, EC 1.2.4.1). Catalysed by pyruvate dehydrogenase E1 component: aceE (DSD31_21290).
(2) 2-(alpha-Hydroxyethyl)thiamine diphosphate + Enzyme N6-(lipoyl)lysine <=> [Dihydrolipoyllysine-residue acetyltransferase] S-acetyldihydrolipoyllysine + Thiamin diphosphate (R03270, EC 1.2.4.1). Catalysed by pyruvate dehydrogenase E1 component: aceE.
(3) [Dihydrolipoyllysine-residue acetyltransferase] S-acetyldihydrolipoyllysine <=> Acetyl-CoA + Enzyme N6-(dihydrolipoyl)lysine. Acetyl-CoA + Enzyme N6-(dihydrolipoyl)lysine <=> CoA + [Dihydrolipoyllysine-residue acetyltransferase] S-acetyldihydrolipoyllysine (R02569, EC 2.3.1.12). Catalysed by pyruvate dehydrogenase E2 component (dihydrolipoyllysine-residue acetyltransferase): DSD31_21285.
Alternative to steps 1-3: Pyruvate => Acetyl-CoA. Pyruvate + CoA + NAD+ <=> Acetyl-CoA + CO2 + NADH + H+ (R00209, EC 1.2.1.104). Catalysed by pyruvate dehydrogenase E1 component: aceE; dihydrolipoyl dehydrogenase: lpdA; pyruvate dehydrogenase E2 component (dihydrolipoyllysine-residue acetyltransferase): DSD31_21285. Alternatively: 2 Reduced ferredoxin + Acetyl-CoA + CO2 + 2 H+ <=> 2 Oxidized ferredoxin + Pyruvate + CoA (R01196, EC 1.2.7.1). Catalysed by pyruvate-ferredoxin/flavodoxin oxidoreductase: nifJ (DSD31_14255). Alternatively: Pyruvate + CoA + Oxidized flavodoxin <=> Acetyl-CoA + CO2 + Reduced flavodoxin (R10866, EC 1.2.8.1). Catalysed by pyruvate-ferredoxin/flavodoxin oxidoreductase: nifJ.
(4) Enzyme N6-(dihydrolipoyl)lysine <=> Enzyme N6-(lipoyl)lysine. Reaction R07618 (lpdA), as in step 6 of module M00009.

## Further reactions
Oxaloacetate => Phosphoenolpyruvate. ATP + Oxaloacetate <=> ADP + Phosphoenolpyruvate + CO2 (R00341, EC 4.1.1.49). Catalysed by phosphoenolpyruvate carboxykinase (ATP): pckA (DSD31_01905).

## Other genes on the map
[EC:4.2.1.2]

## Compounds on the reference map, across all species
Pyruvate; Acetyl-CoA; 2-Oxoglutarate; Oxaloacetate; Succinate; Thiamin diphosphate; Phosphoenolpyruvate; Succinyl-CoA; Fumarate; (S)-Malate; Citrate; Isocitrate; cis-Aconitate; 2-(alpha-Hydroxyethyl)thiamine diphosphate; Oxalosuccinate; 3-Carboxy-1-hydroxypropyl-ThPP; Enzyme N6-(lipoyl)lysine; Enzyme N6-(dihydrolipoyl)lysine; [Dihydrolipoyllysine-residue succinyltransferase] S-succinyldihydrolipoyllysine; [Dihydrolipoyllysine-residue acetyltransferase] S-acetyldihydrolipoyllysine

## Modules complete in this genome
Citrate cycle, first carbon oxidation, oxaloacetate => 2-oxoglutarate (M00010)
Citrate cycle, second carbon oxidation, 2-oxoglutarate => oxaloacetate (M00011)
Gluconeogenesis, oxaloacetate => fructose-6P (M00003)
Citrate cycle (TCA cycle, Krebs cycle) (M00009)
Pyruvate oxidation, pyruvate => acetyl-CoA (M00307)

## Related pathways
Glycolysis / Gluconeogenesis; Ascorbate and aldarate metabolism; Fatty acid biosynthesis; Fatty acid degradation; Oxidative phosphorylation; Arginine biosynthesis; Alanine, aspartate and glutamate metabolism; Valine, leucine and isoleucine degradation; Tyrosine metabolism; D-Amino acid metabolism; Glyoxylate and dicarboxylate metabolism
